Organism: Caenorhabditis elegans
Category: Metabolic

## Description
A triglyceride (TG, triacylglycerol, TAG, or triacylglyceride) is an ester derived from glycerol and three fatty acids. Triglycerides are the main constituents of body fat in humans and other animals, as well as vegetable fat (Wikipedia). De novo biosynthesis of triglycerides is also known as the phosphatidic acid pathway. All membrane-localized enzymes are coloured dark green in the image. First, dihydroxyacetone phosphate (or glycerone phosphate) from glycolysis is used by the cytoplasmic enzyme glycerol-3-phosphate dehydrogenase [NAD(+)] to synthesize sn-glycerol 3-phosphate. Second, the mitochondrial outer membrane enzyme glycerol-3-phosphate acyltransferase esterifies an acyl-group to the sn-1 position of sn-glycerol 3-phosphate to form 1-acyl-sn-glycerol 3-phosphate (lysophosphatidic acid or LPA). The next three steps are localized to the endoplasmic reticulum membrane. The enzyme 1-acyl-sn-glycerol-3-phosphate acyltransferase converts LPA into phosphatidic acid (1,2-diacyl-sn-glycerol 3-phosphate) by esterifying an acyl-group to the sn-2 position of the glycerol backbone. Next, phosphatidate phosphatase catalyzes the conversion of phosphatidic acid into diacylglycerol. Last, the enzyme diacylglycerol O-acyltransferase synthesizes triacylglycerol from diacylglycerol and a fatty acyl-CoA.

## Reactions and transport
1. NADH + Dihydroxyacetone phosphate + Hydrogen Ion => NAD + Glycerol 3-phosphate; catalysed by Glycerol-3-phosphate dehydrogenase [NAD(+)], cytoplasmic (gpdh-2)
2. Palmityl-CoA + Glycerol 3-phosphate => Coenzyme A + LPA(16:0/0:0); catalysed by Probable glycerol-3-phosphate acyltransferase, mitochondrial (acl-6)
3. Transport: LPA(16:0/0:0) [Mitochondrial Outer Membrane] => LPA(16:0/0:0) [Endoplasmic Reticulum Membrane]
4. Linoleoyl-CoA + LPA(16:0/0:0) => Coenzyme A + PA(16:0/18:2(9Z,12Z)); catalysed by Putative 1-acyl-sn-glycerol-3-phosphate acyltransferase acl-1 (acl-1)
5. Water + PA(16:0/18:2(9Z,12Z)) => DG(16:0/18:2(9Z,12Z)/0:0) + Phosphate; catalysed by LiPIN (Mammalian lipodystrophy associated) homolog (lpin-1)
6. DG(16:0/18:2(9Z,12Z)/0:0) + Eicosatetraenoyl-CoA => Coenzyme A + TG(16:0/18:2(9Z,12Z)/20:4(8Z,11Z,14Z,17Z)); catalysed by O-acyltransferase (mboa-2)

## Linked pathways
Glycolysis via Dihydroxyacetone phosphate

## Proteins
Probable glycerol-3-phosphate dehydrogenase 2 (gpdh-2, P34517); O-acyltransferase (mboa-2, Q9NCE1); LiPIN (Mammalian lipodystrophy associated) homolog (lpin-1, Q9XXT5); Putative 1-acyl-sn-glycerol-3-phosphate acyltransferase acl-1 (acl-1, Q93841); Probable glycerol-3-phosphate acyltransferase, mitochondrial (acl-6, Q22949)

## Metabolites
Coenzyme A; DG(16:0/18:2(9Z,12Z)/0:0); Dihydroxyacetone phosphate; Eicosatetraenoyl-CoA; Glycerol 3-phosphate; Hydrogen Ion; LPA(16:0/0:0); Linoleoyl-CoA; NAD; NADH; PA(16:0/18:2(9Z,12Z)); Palmityl-CoA; Phosphate; TG(16:0/18:2(9Z,12Z)/20:4(8Z,11Z,14Z,17Z)); Water

Pathway: De Novo Triacylglycerol Biosynthesis TG(16:0/18:2(9Z,12Z)/20:4(8Z,11Z,14Z,17Z)) (SMP0085806, PW086825)